1295140.4 (emmamglass/PATHGENN): Benzoate degradation
Organism: Haemophilus influenzae CGSHiCZ412602
4 reactions and 4 genes.
The model file names no subsystems; reactions are grouped by the subsystem or pathway that their identifiers have in BiGG, VMH, KEGG or MetaCyc, so a group may be only a fragment of its pathway.
The model names genes by KEGG entries, such as rsc:RCFBP_11121. These are probably homologs, not this organism's own genes.

1. 4-Carboxymuconolactone carboxy-lyase (rxn02483_c), EC 4.1.1.44
   4-Carboxymuconolactone + H+ -> 3-oxoadipate-enol-lactone + CO2  (cytosol)
   Genes: rsc:RCFBP_11121 or kst:KSMBR1_3469

2. 4-oxalocrotonate tautomerase (rxn02788_c), EC 5.3.2.-, 5.3.2.6
   2-Hydroxymuconate <-> 4-Oxalocrotonate  (cytosol)
   Genes: byi:BYI23_B008580

3. 4-Hydroxy-4-Methyl-2-Oxoglutarate Pyruvate-Lyase (Pyruvate-Forming) (rxn00004_c), EC 4.1.3.17
   Parapyruvate <-> 2 Pyruvate  (cytosol)
   Genes: nml:Namu_3330

4. 4-Carboxy-4-Hydroxy-2-Oxoadipate Oxaloacetate-Lyase (Pyruvate-Forming) (rxn00255_c), EC 4.1.3.17
   4-Carboxy-4-hydroxy-2-oxoadipate <-> Pyruvate + Oxaloacetate  (cytosol)
   Genes: nml:Namu_3330